A KEGG organism pathway
Organism: Pyrococcus furiosus COM1 (Prokaryotes > Archaea > Methanobacteriota > Pyrococcus)
The steps and any description are KEGG's general ones. This genome's genes are matched to them by orthology.

Genes
PFC_03885: DNA repair helicase rad3 [K10844; EC 5.6.2.3]
PFC_04145: DNA polymerase sliding clamp [K04802]
PFC_10430: ATP-dependent DNA ligase [K10747; EC 6.5.1.1, 6.5.1.6, 6.5.1.7]

This pathway is Nucleotide excision repair - Pyrococcus furiosus COM1.
KEGG pathway pfi03420
Class: Genetic Information Processing > Replication and repair
